# Cardiolipin Biosynthesis CL(10:0/11:0/i-18:0/i-19:0) (SMP0176385)

Organism: Homo sapiens
Category: Metabolic

## Summary
Cardiolipin (CL) is an important component of the inner mitochondrial membrane where it constitutes about 20% of the total lipid composition. It is essential for the optimal function of numerous enzymes that are involved in mitochondrial energy metabolism (Wikipedia). Cardiolipin biosynthesis occurs mainly in the mitochondria, but there also exists an alternative synthesis route for CDP-diacylglycerol that takes place in the endoplasmic reticulum. This second route may supplement this pathway. All membrane-localized enzymes are coloured dark green in the image. First, dihydroxyacetone phosphate (or glycerone phosphate) from glycolysis is used by the cytosolic enzyme glycerol-3-phosphate dehydrogenase [NAD(+)] to synthesize sn-glycerol 3-phosphate. Second, the mitochondrial outer membrane enzyme glycerol-3-phosphate acyltransferase esterifies an acyl-group to the sn-1 position of sn-glycerol 3-phosphate to form 1-acyl-sn-glycerol 3-phosphate (lysophosphatidic acid or LPA). Third, the enzyme 1-acyl-sn-glycerol-3-phosphate acyltransferase converts LPA into phosphatidic acid (PA or 1,2-diacyl-sn-glycerol 3-phosphate) by esterifying an acyl-group to the sn-2 position of the glycerol backbone. PA is then transferred to the inner mitochondrial membrane to continue cardiolipin synthesis. Fourth, magnesium-dependent phosphatidate cytidylyltransferase catalyzes the conversion of PA into CDP-diacylglycerol. Fifth, CDP-diacylglycerol--glycerol-3-phosphate 3-phosphatidyltransferase synthesizes phosphatidylglycerophosphate (PGP). Sixth, phosphatidylglycerophosphatase and protein-tyrosine phosphatase dephosphorylates PGP to form phosphatidylglycerol (PG). Last, cardiolipin synthase catalyzes the synthesis of cardiolipin by transferring a phosphatidyl group from a second CDP-diacylglycerol to PG. It requires a divalent metal cation cofactor.

## Reactions among these elements
1. Dihydroxyacetone phosphate + NADH => Glycerol 3-phosphate + NAD; catalysed by Glycerol-3-phosphate dehydrogenase [NAD(+)], cytoplasmic (GPD1)
2. Decanoyl-CoA + Glycerol 3-phosphate => Coenzyme A + LysoPA(10:0/0:0); catalysed by Glycerol-3-phosphate acyltransferase (GPAM), glycerol-3-phosphate acyltransferase

## Proteins
Glycerol-3-phosphate dehydrogenase [NAD(+)], cytoplasmic (GPD1, P21695); 1-Acyl-sn-glycerol-3-phosphate acyltransferase epsilon (AGPAT5, Q9NUQ2); Phosphatidate cytidylyltransferase 2 (CDS2, O95674); CDP-diacylglycerol--glycerol-3-phosphate 3-phosphatidyltransferase, mitochondrial (PGS1, Q32NB8); Phosphatidylglycerophosphatase and protein-tyrosine phosphatase 1 (PTPMT1, Q8WUK0); Cardiolipin synthase (CRLS1, Q9UJA2); Glycerol-3-phosphate acyltransferase

## Genes in the diagram
GPAM

## Metabolites
CDP-DG(i-18:0/i-19:0); Coenzyme A; Cytidine monophosphate; Cytidine triphosphate; Decanoyl-CoA; Dihydroxyacetone phosphate; Glycerol 3-phosphate; Hydrogen Ion; LysoPA(10:0/0:0); NAD; NADH; PG(16:0/16:0); Phosphate; Pyrophosphate; Undecanoyl-CoA; Water

## References
PMID 16678169, PMID 21173190, PMID 22409430, PMID 16460752, PMID 24549054, PMID 7772607, PMID 14702039, PMID 17974005